Nitrogen cycle - Metallosphaera sedula DSM 5348
KEGG pathway mse01310
Organism: Metallosphaera sedula DSM 5348 (Prokaryotes > Archaea > Thermoproteota > Metallosphaera)
Derived from the reference map by orthology, which does not show that the pathway is active here.
Class: Pathway map

This map is essentially the same as map00910 Nitrogen metabolism, but an emphasis here is how chemical compounds are transformed as a biogeochemical cycle and how different microorganisms are involved in specific transformation processes represented by KEGG module M numbers. They include: nitrogen fixation of converting atmospheric nitrogen to ammonia by diazotrophs, such as Rhizobium and Klebsiella, nitrification or oxidation of ammonia to nitrite and nitrate by denitrifying bacteria, such as Nitrosospira, denitrification or reduction of nitrate ultimately to molecular nitrogen by denitrifying bacteria, such as Pseudomonas, dissimilatory nitrate reduction from nitrate to ammonia by many bacteria including Enterobacteria, and annamox or anaerobic ammonium oxidation for conversion of nitrite and ammonium ion directly to molecular nitrogen by certain Planctomycetota. In the nitrogen cycle, eukaryotes are involved only in the energy-consuming assimilatory nitrate reduction. More details of organism groups responsible for each transformation step can be viewed from Taxonomy mapping.

Assimilatory nitrate reduction, nitrate => ammonia (module M00531, complete in this genome):
(1) Nitrate => Nitrite. Nitrite + H2O + 2 Oxidized ferredoxin <=> Nitrate + 2 Reduced ferredoxin (R00791, EC 1.7.7.2). Catalysed by ferredoxin-nitrate reductase: Msed_0882.
(2) Nitrite => Ammonia. Ammonia + 2 H2O + 6 Oxidized ferredoxin <=> Nitrite + 6 Reduced ferredoxin + 6 H+ (R00790, EC 1.7.7.1). Catalysed by ferredoxin-nitrite reductase: Msed_0880.

Modules complete in this genome:
  Assimilatory nitrate reduction, nitrate => ammonia (M00531)
